One subsystem of Path2Models BMID000000142052, a genome-scale metabolic model of Oscillatoria acuminata PCC 6304: 2 reactions and 2 genes.
The model assigns no subsystems; reactions are grouped by the KEGG pathway of their KEGG reaction, so a group may be only a fragment of its pathway. Arrows are two-way because the pipeline did not curate directions.

1. L-Kynurenine,NADPH:oxygen oxidoreductase (3-hydroxylating), EC 1.14.13.9
   H2O + NADP(+) + 3-hydroxy-L-kynurenine zwitterion <=> H(+) + L-kynurenine zwitterion + dioxygen + NADPH  (intracellular)
   Genes: Oscil6304_3798

2. Indole-3-acetamide amidohydrolase, EC 3.5.1.4
   H2O + indole-3-acetamide <=> NH4(+) + indole-3-acetate  (intracellular)
   Genes: Oscil6304_5072

Genes: Oscil6304_3798, Oscil6304_5072

Subsystem: Tryptophan metabolism